Aromatic Compounds Degradation, B Ketoadipate pathway in Sutterella wadsworthensis 2 1 59BFAA
Subsystem of EMBL GEMs Sutterella wadsworthensis 2 1 59BFAA, a genome-scale metabolic model of Sutterella wadsworthensis 2 1 59BFAA. It holds 6 reactions and 1 gene.
The model file names no subsystems; reactions are grouped by the subsystem or pathway that their identifiers have in BiGG, VMH, KEGG or MetaCyc, so a group may be only a fragment of its pathway.

1. Dehydroshikimate dehydratase (DHSKDH), EC 4.2.1.118
   3-Dehydroshikimate => H2O + 3,4-Dihydroxybenzoate  (cytosol)

2. Protocatechuate 3 4 dioxygenase (PCADYOX), EC 1.13.11.3
   O2 + 3,4-Dihydroxybenzoate => 2 H+ + Cis,cis-Butadiene-1,2,4-tricarboxylate  (cytosol)

3. MUCCY kt (MUCCY_kt), EC 5.5.1.2
   H+ + Cis,cis-Butadiene-1,2,4-tricarboxylate => 4-Carboxymuconolactone  (cytosol)

4. 4CMLCL kt (4CMLCL_kt), EC 4.1.1.44
   H+ + 4-Carboxymuconolactone => CO2 + 5-Oxo-4,5-dihydrofuran-2-acetate  (cytosol)

5. 3-oxoadipate enol-lactone hydrolase (OXOAEL), EC 3.1.1.24
   H2O + 5-Oxo-4,5-dihydrofuran-2-acetate => H+ + 3-Oxoadipate  (cytosol)
   Genes: WP_005436848.1

6. 3-oxoadipate CoA-transferase (3OADPCOAT), EC 2.8.3.6
   Succinyl-CoA + 3-Oxoadipate => 3-Oxoadipyl-CoA + Succinate  (cytosol)